1234380.3 (emmamglass/PATHGENN): Inositol phosphate metabolism
Organism: Cutibacterium acnes C1
9 reactions and 13 genes.
The model file names no subsystems; reactions are grouped by the subsystem or pathway that their identifiers have in BiGG, VMH, KEGG or MetaCyc, so a group may be only a fragment of its pathway.
Gene identifiers with a prefix, such as pacc:PAC1_02410, appear to be sequence matches in KEGG and can belong to other species.

1. D-Chiro-Inositol:Nad+ Oxidoreductase (rxn16798_c), EC 1.1.1.18, 1.1.1.369
   (+)-chiro-inositol + NAD <-> (2R,3R,4S,5S,6R)-2,3,4,5,6-pentahydroxycyclohexanone + NADH + H+  (cytosol)
   Genes: pacc:PAC1_02410 or msm:MSMEG_4650 or kol:Kole_0987 or ppc:HMPREF9154_0128

2. ATP:5-dehydro-2-deoxy-D-gluconate 6-phosphotransferase (rxn03023_c), EC 2.7.1.92
   5-Dehydro-2-deoxy-D-gluconate + ATP <-> DKHP + ADP + H+  (cytosol)
   Genes: pac:PPA0456

3. Scyllo-Inositol:Nad+ Oxidoreductase (rxn16800_c), EC 1.1.1.-, 1.1.1.370
   scyllo-Inositol + NAD <-> NADH + H+ + 2-Inosose  (cytosol)
   Genes: mhd:Marky_0949

4. 2,4,6/3,5-Pentahydroxycyclohexanone hydro-lyase (rxn02007_c), EC 4.2.1.44
   2-Inosose -> DKDI + H2O  (cytosol)
   Genes: phl:KKY_3862 or pac:PPA0468 or aalg:AREALGSMS7_04003

5. scyllo-inositol:NADP+ oxidoreductase (rxn16801_c), EC 1.1.1.-, 1.1.1.371
   NADP + scyllo-Inositol <-> NADPH + H+ + 2-Inosose  (cytosol)
   Genes: marb:CJ263_00335

6. 5-Deoxy-Glucuranate Isomerase (rxn12146_c), EC 5.3.1.-
   5-Deoxy glucuronic acid <-> DKH  (cytosol)
   Genes: pak:HMPREF0675_3496

7. 1D-myo-Inositol 1-phosphate phosphohydrolase (rxn30897_c), EC 3.1.3.25
   Inositol 1-phosphate + H2O -> Phosphate + L-Inositol  (cytosol)
   Genes: rru:Rru_A1687

8. 1D-myo-Inositol 4-phosphate phosphohydrolase (rxn28169_c), EC 3.1.3.25
   Inositol 4-phosphate + H2O -> Phosphate + L-Inositol  (cytosol)
   Genes: rru:Rru_A1687

9. 3D-(3,5/4)-Trihydroxycyclohexane-1,2-Dione Acylhydrolase (Decyclizing) (rxn12147_c), EC 3.7.1.-, 3.7.1.22
   H+ + 5-Deoxy glucuronic acid -> H2O + DKDI  (cytosol)
   Genes: pacc:PAC1_02340

Genes: pacc:PAC1_02410, msm:MSMEG_4650, kol:Kole_0987, ppc:HMPREF9154_0128, pac:PPA0456, phl:KKY_3862, pac:PPA0468, aalg:AREALGSMS7_04003, mhd:Marky_0949, marb:CJ263_00335, pak:HMPREF0675_3496, rru:Rru_A1687, pacc:PAC1_02340